One subsystem of EMBL GEMs Catonella morbi ATCC 51271, a genome-scale metabolic model of Catonella morbi ATCC 51271: 7 reactions and 8 genes.
The model file names no subsystems; reactions are grouped by the subsystem or pathway that their identifiers have in BiGG, VMH, KEGG or MetaCyc, so a group may be only a fragment of its pathway.

- H+ + NADPH + Ubiquinone-8 -> NADP+ + Ubiquinol-8 in the cytosol. NADPH Quinone Reductase (Ubiquinone-8), encoded by WP_023355215.1.
- NAD+ + NADPH -> NADH + NADP+ in the cytosol. NAD transhydrogenase (EC 1.6.1.3), encoded by WP_023353781.1 or (WP_023353960.1 and WP_035039602.1) or (WP_023353959.1 and WP_023353960.1 and WP_035039602.1).
- NADH [cytosol] + NADP+ [cytosol] + 2 H+ [extracellular space] -> 2 H+ [cytosol] + NAD+ [cytosol] + NADPH [cytosol]. NAD(P) transhydrogenase (EC 1.6.1.1), encoded by WP_023353960.1 and WP_035039602.1.
- NADH [cytosol] + NADP+ [cytosol] + 2 H+ [periplasm] -> 2 H+ [cytosol] + NAD+ [cytosol] + NADPH [cytosol]. NAD(P) transhydrogenase (periplasm) (EC 1.6.1.1), encoded by WP_023353960.1 and WP_035039602.1.
- H+ + NADPH + Oxidized thioredoxin -> NADP+ + Reduced thioredoxin in the cytosol. Thioredoxin reductase (NADPH) (EC 1.8.1.9), encoded by WP_023354783.1 or WP_023354784.1 or WP_023355785.1.
- 2-Demethylmenaquinone 8 [cytosol] + 2 H+ [cytosol] + H2 [cytosol] -> 2-Demethylmenaquinol 8 [cytosol] + 2 H+ [extracellular space]. Hydrogenase (Demethylmenaquinone-8: 2 protons) (EC 1.18.99.1), no gene assigned.
- 2-Demethylmenaquinol 8 [cytosol] + H+ [extracellular space] + Trimethylamine N-oxide [extracellular space] -> 2-Demethylmenaquinone 8 [cytosol] + H2O [extracellular space] + Trimethylamine [extracellular space]. Trimethylamine N-oxide reductase (demethylmenaquinol 8), no gene assigned.

Subsystem: Oxidative Phosphorylation